Tyrosine metabolism in Proteus mirabilis WGLW4
Subsystem of AGORA2 Proteus mirabilis WGLW4, a genome-scale metabolic model of Proteus mirabilis WGLW4, version 2.01. It holds 8 reactions and 19 genes.
Reactions are grouped by the subsystem they have in other AGORA2 strains.

1. 3, 4-Dihydroxyphenylethyleneglycol:NAD+ Oxidoreductase (34DHOXPEGOX), EC 1.1.1.1
   3,4-Dihydroxymandelaldehyde + H+ + NADH <=> 3,4-Dihydroxyphenylethyleneglycol + NAD+  (cytoplasm)
   Genes: HMPREF1310_RS12595 or WP_004250078.1 or WP_004244521.1 or WP_004245865.1 or HMPREF1310_RS08595

2. Arogenate dehydrogenase (NAD+) (L_AROND), EC 1.3.1.43
   L-Arogenate + NAD+ <=> CO2 + NADH + L-tyrosine  (cytoplasm)
   Genes: 1125693.3.2718_10_23.peg

3. 2-iminoacetate synthase (2IMZS)
   S-Adenosyl-L-methionine + NADPH + L-tyrosine <=> 5-Deoxyadenosine + H+ + Iminoglycine + L-methionine + NADP+ + p-Cresol  (cytoplasm)
   Genes: 1125693.3.499.peg

4. Tyrosine Transaminase (TYRTA), EC 2.6.1.1, 2.6.1.5, 2.6.1.57, 2.6.1.9
   2-Oxoglutarate + L-tyrosine <=> 3-(4-hydroxyphenyl)pyruvate + L-glutamate  (cytoplasm)
   Genes: 1125693.3.1155_21.peg or 1125693.3.157_21.peg or 1125693.3.1732_19.peg or 1125693.3.1764_21.peg or 1125693.3.1922_21.peg or 1125693.3.2425_21.peg or 1125693.3.2525_20.peg or 1125693.3.538_16.peg

5. 4-Hydroxyphenylpyruvate:oxygen oxidoreductase (decarboxylating) (34HPPORdc)
   2 3-(4-hydroxyphenyl)pyruvate + O2 => 2 4-hydroxyphenylacetate + 2 CO2  (cytoplasm)
   Genes: WP_004246391.1

6. 3-Maleylpyruvate cis-trans-isomerase (MPTI)
   Maleylpyruvate <=> 3-Fumarylpyruvate  (cytoplasm)
   Genes: WP_004247230.1 or WP_004246887.1

7. prephenate dehydrogenase (PPND), EC 1.3.1.12
   NAD+ + Prephenate => 3-(4-hydroxyphenyl)pyruvate + CO2 + NADH  (cytoplasm)
   Genes: 1125693.3.2718_10_23.peg

8. PrephenateNADP+ oxidoreductase(decarboxylating) (PPND2), EC 1.3.1.13
   NADP+ + Prephenate => 3-(4-hydroxyphenyl)pyruvate + CO2 + NADPH  (cytoplasm)
   Genes: HMPREF1310_RS13525